Ubiquinone and other terpenoid-quinone biosynthesis in Lactiplantibacillus plantarum WCFS1
Subsystem of model_Lplantarum_diamond_auto (BioSystemsUM/merlinv4_paper), a genome-scale metabolic model of Lactiplantibacillus plantarum WCFS1. It holds 5 reactions and 4 genes.

1. L-Tyrosine + 2-Oxoglutarate <=> 3-(4-Hydroxyphenyl)pyruvate + L-Glutamate, EC 2.6.1.57, 2.6.1.5, 2.6.1.1, 2.6.1.9
   L-Tyrosine + 2-Oxoglutarate <-> L-Glutamate + 3-(4-Hydroxyphenyl)pyruvate  (inside)
   Genes: lp_2551 or lp_1410

2. (R)-3-(4-Hydroxyphenyl)lactate + NADP+ <=> 3-(4-Hydroxyphenyl)pyruvate + NADPH + H+, EC 1.1.1.237
   (R)-3-(4-Hydroxyphenyl)lactate + NADP+ <-> H+ + NADPH + 3-(4-Hydroxyphenyl)pyruvate  (inside)
   Genes: lp_1082

3. (R)-3-(4-Hydroxyphenyl)lactate + NAD+ <=> 3-(4-Hydroxyphenyl)pyruvate + NADH + H+, EC 1.1.1.237, 1.1.1.110
   (R)-3-(4-Hydroxyphenyl)lactate + NAD+ <-> H+ + NADH + 3-(4-Hydroxyphenyl)pyruvate  (inside)
   Genes: lp_1082

4. Demethylmenaquinol + S-Adenosyl-L-methionine <=> Menaquinol + S-Adenosyl-L-homocysteine, EC 2.1.1.163
   S-Adenosyl-L-methionine + Demethylmenaquinol <-> Menaquinol + S-Adenosyl-L-homocysteine  (inside)
   Genes: lp_3431

5. 2-Succinylbenzoyl-CoA <=> Spirodilactone + CoA
   2-Succinylbenzoyl-CoA <-> Spirodilactone + CoA  (inside)